MetaCyc:L-valine biosynthesis in an organism or community that the file does not name
Subsystem of Model Exported from COBRA Toolbox (emilpaulitz/PCM), a genome-scale metabolic model of an organism or community that the file does not name. It holds 9 reactions and 4 genes.

1. pyruvate:pyruvate acetaldehydetransferase (decarboxylating); (R00006), EC 2.2.1.6
   2 Pyruvate + H+, proton + 1.04329 prot_G00801 => 2-Acetolactate + CO2, carbon dioxide  (chloroplast)
   Genes: ATKyr_1_3G43920
   Rhea 25249, 25250; KEGG R00006; MetaNetX MNXR146819

2. 2,3-Dihydroxy-3-methylbutanoate:NADP+ oxidoreductase (isomerizing) (R03051), EC 1.1.1.86
   NADPH + H+, proton + 2-Acetolactate + 10.5407 prot_G00786 => NADP+ + (R)-2,3-dihydroxy-3-methylbutanoate  (chloroplast)
   Genes: ATKyr_1_3G53590
   Rhea 22068, 22069; KEGG R03051; MetaNetX MNXR173045

3. 2,3-Dihydroxy-3-methylbutanoate:NADP+ oxidoreductase (isomerizing) (reversible) (R03051_REV), EC 1.1.1.86
   NADP+ + (R)-2,3-dihydroxy-3-methylbutanoate + 3.27932 prot_G00786 => NADPH + H+, proton + 2-Acetolactate  (chloroplast)
   Genes: ATKyr_1_3G53590
   Rhea 22068, 22069; KEGG R03051; MetaNetX MNXR173045

4. (R)-2,3-dihydroxy-3-methylbutanoate:NADP+ oxidoreductase (isomerizing) (reversible) (R04439_REV), EC 1.1.1.86
   NADPH + H+, proton + 2-Acetolactate + 10.5407 prot_G00786 => NADP+ + (R)-2,3-dihydroxy-3-methylbutanoate  (chloroplast)
   Genes: ATKyr_1_3G53590
   Rhea 22068, 22069; KEGG R04439; MetaNetX MNXR173045

5. (R)-2,3-dihydroxy-3-methylbutanoate:NADP+ oxidoreductase (isomerizing) (R04439), EC 1.1.1.86
   NADP+ + (R)-2,3-dihydroxy-3-methylbutanoate + 3.27932 prot_G00786 => NADPH + H+, proton + 2-Acetolactate  (chloroplast)
   Genes: ATKyr_1_3G53590
   Rhea 22068, 22069; KEGG R04439; MetaNetX MNXR173045

6. (R)-2,3-Dihydroxy-3-methylbutanoate hydro-lyase (R04441), EC 4.2.1.9
   (R)-2,3-dihydroxy-3-methylbutanoate + 0.599089 prot_G00946 => H2O, water + 3-Methyl-2-oxobutanoate  (chloroplast)
   Genes: ATKyr_1_3G33130
   Rhea 20936, 20937; KEGG R04441; MetaNetX MNXR97358

7. (R)-2,3-Dihydroxy-3-methylbutanoate hydro-lyase (reversible) (R04441_REV), EC 4.2.1.9
   H2O, water + 3-Methyl-2-oxobutanoate + 0.599089 prot_G00946 => (R)-2,3-dihydroxy-3-methylbutanoate  (chloroplast)
   Genes: ATKyr_1_3G33130
   Rhea 20936, 20937; KEGG R04441; MetaNetX MNXR97358

8. L-Valine:2-oxoglutarate aminotransferase (reversible) (R01214_REV), EC 2.6.1.42
   Glutamate + 3-Methyl-2-oxobutanoate + 0.0598643 prot_G00761 => alpha-Ketoglutarate, 2-Oxoglutarate + L-Valine  (chloroplast)
   Genes: ATKyr_1_3G45010
   Rhea 24813, 24814; KEGG R01214; MetaNetX MNXR96230

9. L-Valine:2-oxoglutarate aminotransferase (R01214), EC 2.6.1.42
   alpha-Ketoglutarate, 2-Oxoglutarate + L-Valine + 0.0846861 prot_G00761 => Glutamate + 3-Methyl-2-oxobutanoate  (chloroplast)
   Genes: ATKyr_1_3G45010
   Rhea 24813, 24814; KEGG R01214; MetaNetX MNXR96230